Pyruvate metabolism in Neisseria meningitidis MC58
Subsystem of EMBL GEMs Neisseria meningitidis MC58, a genome-scale metabolic model of Neisseria meningitidis MC58. It holds 9 reactions and 10 genes.
The model file names no subsystems; reactions are grouped by the subsystem or pathway that their identifiers have in BiGG, VMH, KEGG or MetaCyc, so a group may be only a fragment of its pathway.

reaction | equation | compartment | EC | gene rule | PMID
ACKr: Acetate kinase | Acetate + ATP ⇌ Acetyl phosphate + ADP | cytosol | 2.7.2.15 | NP_273483.1 or NP_274526.1 | -
PTAr: Phosphotransacetylase | Acetyl-CoA + Phosphate ⇌ Acetyl phosphate + CoA | cytosol | 2.3.1.8 | NP_273674.1 | -
DMALRED: (S)-Malate:(acceptor) oxidoreductase | FAD + L-Malate → FADH2 + Oxaloacetate | cytosol | 1.1.5.4 | NP_275084.1 | -
OAADC: Oxaloacetate decarboxylase | H+ + Oxaloacetate → CO2 + Pyruvate | cytosol | 4.1.1.3 | NP_274408.1 | -
LDH_D: D-lactate dehydrogenase | D-Lactate + NAD+ ⇌ H+ + NADH + Pyruvate | cytosol | 1.1.1.28 | NP_274033.1 or NP_274689.1 | -
POX2: Pyruvate Oxidase (2) | H+ + H2O + 1.5 O2 + Phosphate + Pyruvate → Acetyl phosphate + CO2 + 2 Hydrogen peroxide | cytosol | - | - | -
LALDO: D-Lactaldehyde NAD+ oxidoreductase (glutathione-formylating) | Reduced glutathione + D-Lactaldehyde + NAD+ ⇌ H+ + (R)-S-Lactoylglutathione + NADH | cytosol | - | NP_274323.1 or NP_274409.1 | -
ALCD2ir: Alcohol dehydrogenase  reverse rxn  acetaldehyde   ethanol | Acetaldehyde + H+ + NADH → Ethanol + NAD+ | cytosol | 1.1.1.71 | NP_273591.2 | -
ALCD2x: Alcohol dehydrogenase (ethanol) | Ethanol + NAD+ ⇌ Acetaldehyde + H+ + NADH | cytosol | 1.1.1.71 | NP_273591.2 or NP_274323.1 | -

Genes: NP_273483.1, NP_274526.1, NP_273591.2, NP_274323.1, NP_275084.1, NP_274409.1, NP_274033.1, NP_274689.1, NP_274408.1, NP_273674.1